AGORA2 Ruminococcus bicirculans ERR1022350: Folate metabolism
Organism: Ruminococcus bicirculans ERR1022350
10 reactions and 7 genes.

reaction | equation | compartment | EC | gene rule | PMID
AKP1: alkaline phosphatase (Dihydroneopterin) | 7,8-dihydroneopterin 3-triphosphate(4-) + 3 Water → Dihydroneopterin + 2 proton + 3 hydrogenphosphate | cytosol | 3.1.3.1 | ERR1022350.contigs.RAST.CDS.309 or ERR1022350.contigs.RAST.CDS.310 | -
DHFS: dihydrofolate synthase | ATP + Dihydropteroate + L-glutamate → ADP + 7,8-Dihydrofolate + proton + hydrogenphosphate | cytosol | 6.3.2.12 | ERR1022350.contigs.RAST.CDS.200 and ERR1022350.contigs.RAST.CDS.200 | -
FOLR3: tetrahydrofolate NAD oxidoreductase | 2 Nicotinamide adenine dinucleotide + 5,6,7,8-Tetrahydrofolate ⇌ Folate + proton + 2 Nicotinamide adenine dinucleotide - reduced | cytosol | 1.5.1.3 | - | -
FPGS_tm: TetrahydrofolateL-glutamate gamma-ligase (ADP-forming) | ATP + L-glutamate + 5,6,7,8-Tetrahydrofolate → ADP + proton + hydrogenphosphate + Tetrahydrofolyl-[Glu](2) | cytosol | 6.3.2.17 | ERR1022350.contigs.RAST.CDS.200 and ERR1022350.contigs.RAST.CDS.200 | -
FTHFCL: 5-Formethyltetrahydrofolate Cyclo-Ligase | 5-formyltetrahydrofolate(2-) + ATP → ADP + 5,10-Methenyltetrahydrofolate + hydrogenphosphate | cytosol | 6.3.3.2 | ERR1022350.contigs.RAST.CDS.1815 | -
MTHFC: Methenyltetrahydrofolate Cyclohydrolase | Water + 5,10-Methenyltetrahydrofolate ⇌ 10-Formyltetrahydrofolate + proton | cytosol | 3.5.4.9 | ERR1022350.contigs.RAST.CDS.1733 or (ERR1022350.contigs.RAST.CDS.2823 and ERR1022350.contigs.RAST.CDS.2823) | -
FPGS7: Folylpolyglutamate Synthetase (10Fthf) | 10-Formyltetrahydrofolate + ATP + 4 L-glutamate → 10-formyltetrahydrofolate-[Glu](5) + ADP + 3 Water + proton + hydrogenphosphate | cytosol | 6.3.2.17 | ERR1022350.contigs.RAST.CDS.200 and ERR1022350.contigs.RAST.CDS.200 | -
MTHFD: Methylenetetrahydrofolate Dehydrogenase (NADP) | 5,10-Methylenetetrahydrofolate + Nicotinamide adenine dinucleotide phosphate ⇌ 5,10-Methenyltetrahydrofolate + Nicotinamide adenine dinucleotide phosphate - reduced | cytosol | 1.5.1.5 | ERR1022350.contigs.RAST.CDS.2823 and ERR1022350.contigs.RAST.CDS.2823 | -
FTHFL: Formate-Tetrahydrofolate Ligase | ATP + Formate + 5,6,7,8-Tetrahydrofolate → 10-Formyltetrahydrofolate + ADP + hydrogenphosphate | cytosol | 6.3.2.17 | ERR1022350.contigs.RAST.CDS.1733 | -
METFR: methylenetetrahydrofolate reductase NADPH2 | 5-Methyltetrahydrofolate + Nicotinamide adenine dinucleotide phosphate ⇌ 2 proton + 5,10-Methylenetetrahydrofolate + Nicotinamide adenine dinucleotide phosphate - reduced | cytosol | 1.5.1.20 | ERR1022350.contigs.RAST.CDS.623 | -